# Biosynthesis of various plant secondary metabolites - Neisseria gonorrhoeae FA 1090
KEGG pathway ngo00999
Organism: Neisseria gonorrhoeae FA 1090 (Prokaryotes > Bacteria > Betaproteobacteria > Neisseria)
Genes are placed on KEGG's reference pathway by orthology. The organism may not use every step.
Class: Metabolism > Biosynthesis of other secondary metabolites

Reactions
L-Methionine => S-Adenosyl-L-methionine. Orthophosphate + Diphosphate + S-Adenosyl-L-methionine <=> ATP + L-Methionine + H2O (R00177, EC 2.5.1.6). Catalysed by S-adenosylmethionine synthetase: NGO_0106.
3-Dehydroshikimate => 3,5-Dehydroshikimate. 3-Dehydroshikimate + NADP+ <=> 3,5-Dehydroshikimate + NADPH + H+ (R12885, EC 1.1.1.25). Catalysed by shikimate dehydrogenase: aroE (NGO_1602).
